Ribosome - Marinobacter sp. Arc7-DN-1
KEGG pathway mara03010
Organism: Marinobacter sp. Arc7-DN-1 (Prokaryotes > Bacteria > other Gammaproteobacteria > Marinobacter)
Derived from the reference map by orthology, which does not show that the pathway is active here.
Class: Genetic Information Processing > Translation

Genes
* D0851_15510: 16S ribosomal RNA [K01977]
* D0851_16475: 16S ribosomal RNA [K01977]
* D0851_19650: 16S ribosomal RNA [K01977]
* D0851_15525: 23S ribosomal RNA [K01980]
* D0851_16490: 23S ribosomal RNA [K01980]
* D0851_19665: 23S ribosomal RNA [K01980]
* rrf (D0851_15530): 5S ribosomal RNA [K01985]
* rrf (D0851_16495): 5S ribosomal RNA [K01985]
* rrf (D0851_19670): 5S ribosomal RNA [K01985]
* D0851_00270: 30S ribosomal protein S1 [K02945]
* rpsB (D0851_19245): 30S ribosomal protein S2 [K02967]
* D0851_15675: 30S ribosomal protein S3 [K02982]
* D0851_15765: 30S ribosomal protein S4 [K02986]
* D0851_15730: 30S ribosomal protein S5 [K02988]
* D0851_17180: 30S ribosomal protein S6 [K02990]
* D0851_15625: 30S ribosomal protein S7 [K02992]
* D0851_15715: 30S ribosomal protein S8 [K02994]
* D0851_16535: 30S ribosomal protein S9 [K02996]
* D0851_15640: 30S ribosomal protein S10 [K02946]
* D0851_15760: 30S ribosomal protein S11 [K02948]
* D0851_15620: 30S ribosomal protein S12 [K02950]
* D0851_15755: 30S ribosomal protein S13 [K02952]
* D0851_15710: 30S ribosomal protein S14 [K02954]
* D0851_09315: 30S ribosomal protein S15 [K02956]
* D0851_17555: 30S ribosomal protein S16 [K02959]
* rpsQ (D0851_15690): 30S ribosomal protein S17 [K02961]
* rpsR (D0851_17185): 30S ribosomal protein S18 [K02963]
* D0851_15665: 30S ribosomal protein S19 [K02965]
* D0851_16330: 30S ribosomal protein S20 [K02968]
* D0851_15320: 30S ribosomal protein S21 [K02970]
* D0851_15595: 50S ribosomal protein L1 [K02863]
* D0851_15660: 50S ribosomal protein L2 [K02886]
* D0851_15645: 50S ribosomal protein L3 [K02906]
* D0851_15650: 50S ribosomal protein L4 [K02926]
* D0851_15705: 50S ribosomal protein L5 [K02931]
* D0851_15720: 50S ribosomal protein L6 [K02933]
* D0851_17195: 50S ribosomal protein L9 [K02939]
* D0851_15600: 50S ribosomal protein L10 [K02864]
* rplK (D0851_15590): 50S ribosomal protein L11 [K02867]
* D0851_15605: 50S ribosomal protein L7/L12 [K02935]
* D0851_16530: 50S ribosomal protein L13 [K02871]
* D0851_15695: 50S ribosomal protein L14 [K02874]
* D0851_15740: 50S ribosomal protein L15 [K02876]
* D0851_15680: 50S ribosomal protein L16 [K02878]
* rplQ (D0851_15775): 50S ribosomal protein L17 [K02879]
* D0851_15725: 50S ribosomal protein L18 [K02881]
* D0851_17570: 50S ribosomal protein L19 [K02884]
* D0851_18850: 50S ribosomal protein L20 [K02887]
* rplU (D0851_16310): 50S ribosomal protein L21 [K02888]
* D0851_15670: 50S ribosomal protein L22 [K02890]
* D0851_15655: 50S ribosomal protein L23 [K02892]
* D0851_15700: 50S ribosomal protein L24 [K02895]
* D0851_17280: 50S ribosomal protein L25/general stress protein Ctc [K02897]
* D0851_16315: 50S ribosomal protein L27 [K02899]
* D0851_10615: 50S ribosomal protein L28 [K02902]
* D0851_15685: 50S ribosomal protein L29 [K02904]
* D0851_15735: 50S ribosomal protein L30 [K02907]
* rpmE (D0851_16150): 50S ribosomal protein L31 [K02909]
* D0851_04310: 50S ribosomal protein L32 [K02911]
* rpmG (D0851_10620): 50S ribosomal protein L33 [K02913]
* D0851_12515: 50S ribosomal protein L34 [K02914]
* D0851_18845: 50S ribosomal protein L35 [K02916]
* D0851_15750: 50S ribosomal protein L36 [K02919]
